One subsystem of AGORA2 Corynebacteriumruchotii ATCC 33806, a genome-scale metabolic model of Corynebacteriumruchotii ATCC 33806, version 2.01: 18 reactions and 9 genes.
Reactions are grouped by the subsystem they have in other AGORA2 strains.

- Glyceraldehyde 3-phosphate + proton + Pyruvate -> Carbon dioxide + 1-deoxy-D-xylulose 5-phosphate in the cytoplasm. 1-deoxy-D-xylulose 5-phosphate synthase (EC 4.1.3.37), encoded by CORMATOL_RS05140. MetaNetX MNXR55306.
- 1-deoxy-D-xylulose 5-phosphate + proton + Nicotinamide adenine dinucleotide phosphate - reduced <-> 2-C-methyl-D-erythritol 4-phosphate + Nicotinamide adenine dinucleotide phosphate in the cytoplasm. 1-deoxy-D-xylulose reductoisomerase, reversible (EC 1.1.1.267), encoded by CORMATOL_RS04545. MetaNetX MNXR1818.
- 2-C-methyl-D-erythritol 4-phosphate + CTP + proton -> 4-(cytidine 5-diphospho)-2-C-methyl-D-erythritol + Diphosphate in the cytoplasm. 2-C-methyl-D-erythritol 4-phosphate cytidylyltransferase (EC 2.7.7.60), encoded by CORMATOL_RS09040. MetaNetX MNXR69431.
- 4-(cytidine 5-diphospho)-2-C-methyl-D-erythritol + ATP -> 2-phospho-4-(cytidine 5-diphospho)-2-C-methyl-D-erythritol + ADP + proton in the cytoplasm. 4-(cytidine 5-diphospho)-2-C-methyl-D-erythritol kinase (EC 2.7.1.148), encoded by CORMATOL_RS12775. MetaNetX MNXR1102.
- 2-phospho-4-(cytidine 5-diphospho)-2-C-methyl-D-erythritol -> 2-C-methyl-D-erythritol 2,4-cyclodiphosphate + CMP in the cytoplasm. 2-C-methyl-D-erythritol 2,4-cyclodiphosphate synthase (EC 4.6.1.12), encoded by CORMATOL_RS09045. MetaNetX MNXR3474.
- 2-C-methyl-D-erythritol 2,4-cyclodiphosphate + Nicotinamide adenine dinucleotide - reduced -> 1-hydroxy-2-methyl-2-(E)-butenyl 4-diphosphate + Water + Nicotinamide adenine dinucleotide in the cytoplasm. 2C-methyl-D-erythritol 2,4 cyclodiphosphate dehydratase (EC 1.17.7.1), encoded by CORMATOL_RS04590. MetaNetX MNXR55700.
- 1-hydroxy-2-methyl-2-(E)-butenyl 4-diphosphate + proton + Nicotinamide adenine dinucleotide - reduced -> Dimethylallyl diphosphate + Water + Nicotinamide adenine dinucleotide in the cytoplasm. 1-hydroxy-2-methyl-2-(E)-butenyl 4-diphosphate reductase (dmpp) (EC 1.17.1.2), encoded by CORMATOL_RS12475. MetaNetX MNXR68731.
- 1-hydroxy-2-methyl-2-(E)-butenyl 4-diphosphate + proton + Nicotinamide adenine dinucleotide phosphate - reduced <-> Dimethylallyl diphosphate + Water + Nicotinamide adenine dinucleotide phosphate in the cytoplasm. 4-hydroxy-3-methylbut-2-enyl diphosphate reductase (NADP), reversible (EC 1.17.1.2), encoded by CORMATOL_RS12475. MetaNetX MNXR71767.
- 1-hydroxy-2-methyl-2-(E)-butenyl 4-diphosphate + proton + Nicotinamide adenine dinucleotide - reduced -> Water + Isopentenyl diphosphate + Nicotinamide adenine dinucleotide in the cytoplasm. 1-hydroxy-2-methyl-2-(E)-butenyl 4-diphosphate reductase (ipdp) (EC 1.17.1.2), encoded by CORMATOL_RS12475. MetaNetX MNXR55660.
- 2-trans,6-trans,10-trans-geranylgeranyl diphosphate(3-) + Isopentenyl diphosphate -> all-trans-Pentaprenyl diphosphate + Diphosphate in the cytoplasm. geranylgeranyltranstransferase (EC 2.5.1.81), encoded by CORMATOL_RS01220. MetaNetX MNXR71442.
- Isopentenyl diphosphate + all-trans-Pentaprenyl diphosphate -> all-trans-Hexaprenyl diphosphate + Diphosphate in the cytoplasm. trans-pentaprenyltranstransferase (EC 2.5.1.90), encoded by CORMATOL_RS01220. MetaNetX MNXR74519.
- all-trans-Hexaprenyl diphosphate + Isopentenyl diphosphate -> all-trans-Heptaprenyl diphosphate + Diphosphate in the cytoplasm. trans-hexaprenyltranstransferase (EC 2.5.1.30), encoded by CORMATOL_RS01220. MetaNetX MNXR69238.
- all-trans-Heptaprenyl diphosphate + Isopentenyl diphosphate -> all-trans-Octaprenyl diphosphate + Diphosphate in the cytoplasm. all-trans-Heptaprenyltransferase (EC 2.5.1.90), encoded by CORMATOL_RS01220. MetaNetX MNXR74518.
- Isopentenyl diphosphate + all-trans-Octaprenyl diphosphate -> all-trans-Nonaprenyl diphosphate; solanesyl diphosphate + Diphosphate in the cytoplasm. All-trans-Octaprenyltransferase, encoded by CORMATOL_RS01220. MetaNetX MNXR75035.
- 1-hydroxy-2-methyl-2-(E)-butenyl 4-diphosphate + proton + Nicotinamide adenine dinucleotide phosphate - reduced -> Water + Isopentenyl diphosphate + Nicotinamide adenine dinucleotide phosphate in the cytoplasm. isopentenyl-diphosphateNAD(P)+ oxidoreductase (EC 1.17.1.2), encoded by CORMATOL_RS12475. MetaNetX MNXR57060.
- 2 2-trans,6-trans,10-trans-geranylgeranyl diphosphate(3-) <-> Prephytoene diphosphate + Diphosphate in the cytoplasm. geranylgeranyltransferase (EC 2.5.1.32), encoded by CORMATOL_RS02615. MetaNetX MNXR71200.
- Prephytoene diphosphate <-> Phytoene + Diphosphate in the cytoplasm. geranylgeranyltransferase (EC 2.5.1.32), encoded by CORMATOL_RS02615. MetaNetX MNXR8603.
- Prephytoene diphosphate <-> 15-cis-Phytoene + Diphosphate in the cytoplasm. geranylgeranyltransferase (EC 2.5.1.32), encoded by CORMATOL_RS02615. MetaNetX MNXR15602.

Genes: CORMATOL_RS12775, CORMATOL_RS12475, CORMATOL_RS04545, CORMATOL_RS05140, CORMATOL_RS02615, CORMATOL_RS01220, CORMATOL_RS04590, CORMATOL_RS09045, CORMATOL_RS09040

Subsystem: Terpenoid backbone biosynthesis